AGORA2 Lactobacillus paraplantarum DSM 10667: Pyrimidine catabolism
Organism: Lactobacillus paraplantarum DSM 10667
3 reactions and 3 genes.
Reactions are grouped by the subsystem they have in other AGORA2 strains.

reaction | equation | compartment | EC | gene rule | PMID
DCMP Deaminase | dCMP + H2O + H+ <=> dUMP + Ammonium | cytoplasm | 3.5.4.12 | FD48_RS10735 | -
DUTP Diphosphatase | dUTP + H2O => dUMP + H+ + Diphosphate | cytoplasm | 3.6.1.-, 3.6.1.23, 3.6.1.9 | FD48_RS05580 | -
Pyrimidine-Nucleoside Phosphorylase (Uracil) | phosphate + Uridine <=> alpha-D-Ribose 1-phosphate + uracil | cytoplasm | 2.4.2.2, 2.4.2.3 | FD48_RS03120 | -

Genes: FD48_RS10735, FD48_RS05580, FD48_RS03120